Path2Models BMID000000141198: Benzoxazinoid biosynthesis
Organism: Corynebacterium aurimucosum (strain ATCC 700975 / DSM 44827 / CN-1)
1 reaction and 3 genes.
The model assigns no subsystems; reactions are grouped by the KEGG pathway of their KEGG reaction, so a group may be only a fragment of its pathway. Arrows are two-way because the pipeline did not curate directions.

reaction | equation | compartment | EC | gene rule | PMID
MNXR5141_i: (1S,2R)-1-C-(indol-3-yl)glycerol 3-phosphate D-glyceraldehyde-3-phosphate-lyase | indole + D-glyceraldehyde 3-phosphate <-> (1S,2R)-1-C-(indol-3-yl)glycerol 3-phosphate(2-) | intracellular | 4.1.2.8, 4.2.1.20 | trpA or MetaCyc_GMCS_2503_MONOMER or MetaCyc_GMCS_2504_MONOMER | -

Genes: trpA, MetaCyc_GMCS_2503_MONOMER, MetaCyc_GMCS_2504_MONOMER